One subsystem of AedesFastafaa_SEED_model (natJimenez/eukaryo_methods), a genome-scale metabolic model of an organism or community that the file does not name: 6 reactions.
The model file names no subsystems; reactions are grouped by the subsystem or pathway that their identifiers have in BiGG, VMH, KEGG or MetaCyc, so a group may be only a fragment of its pathway.

1. EX_pyr_e
   Pyruvate [stroma_0] <=> Pyruvate [cytosol_0]
   Genes: unknown gene

2. EX_pyr_e
   Pyruvate [mitochondria_0] <=> Pyruvate [cytosol_0]
   Genes: unknown gene

3. EX_pyr_e
   Pyruvate [peroxisome_0] <=> Pyruvate [cytosol_0]
   Genes: unknown gene

4. EX_mal_L_e
   L-Malate [stroma_0] <=> L-Malate [cytosol_0]
   Genes: unknown gene

5. EX_mal_L_e
   L-Malate [mitochondria_0] <=> L-Malate [cytosol_0]
   Genes: unknown gene

6. EX_mal_L_e
   L-Malate [peroxisome_0] <=> L-Malate [cytosol_0]
   Genes: unknown gene

Subsystem: C4 photosynthetic carbon assimilation cycle, NADP-ME type